One subsystem of Path2Models BMID000000141355, a genome-scale metabolic model of Helicobacter mustelae (strain ATCC 43772 / LMG 18044 / NCTC 12198 / 12198): 7 reactions and 5 genes.
The model assigns no subsystems; reactions are grouped by the KEGG pathway of their KEGG reaction, so a group may be only a fragment of its pathway. Arrows are two-way because the pipeline did not curate directions.

- Thiamin triphosphate + ADP ⇌ ATP + Thiamine diphosphate in the intracellular. ATP:thiamine-diphosphate phosphotransferase (EC 2.7.4.15, 2.7.6.2), encoded by HMU12490.
- H(+) + AMP + Thiamine diphosphate ⇌ ATP + Thiamine in the intracellular. ATP:thiamine diphosphotransferase (EC 2.7.6.2), encoded by HMU12490.
- Thiamin triphosphate + H2O ⇌ H(+) + Thiamine diphosphate + phosphate in the intracellular. Thiamin-triphosphate phosphohydrolase (EC 3.6.1.28), encoded by HMU12490.
- L-cysteine zwitterion + [Enzyme]-cysteine ⇌ L-alanine zwitterion + [Enzyme]-S-sulfanylcysteine in the intracellular. L-cysteine:[ThiI] sulfurtransferase (EC 2.8.1.7), encoded by HMU11060.
- diphosphate(3-) + C15813 ⇌ C15810 + ATP in the intracellular. ATP:[ThiS] adenylyltransferase (EC 2.7.7.73), encoded by HMU13210.
- H(+) + pyruvate + D-glyceraldehyde 3-phosphate ⇌ CO(2) + 1-deoxy-D-xylulose 5-phosphate(2-) in the intracellular. 1-Deoxy-D-xylulose-5-phosphate pyruvate-lyase (carboxylating) (EC 2.2.1.7), encoded by HMU11840 or MetaCyc_GJBK_1214_MONOMER.
- 2-(2-carboxy-4-methylthiazol-5-yl)ethyl phosphate ⇌ (R,Z)- 2-(2-carboxy-4-methylthiazol-5(2H)-ylidene)ethyl phosphate in the intracellular. 2-(2-carboxy-4-methylthiazol-5-yl)ethyl phosphate isomerase (EC 5.3.99.10), no gene assigned.

Genes: HMU12490, HMU11060, HMU13210, HMU11840, MetaCyc_GJBK_1214_MONOMER

Subsystem: Thiamine metabolism